A KEGG organism pathway
Organism: Littorina saxatilis (Eukaryotes > Animals > other Protostomes > Mollusks)
Derived from the reference map by orthology, which does not show that the pathway is active here.
Only part of this genome's gene assignments is listed here. (part 2 of 2)

[Further reactions]
Phosphatidylethanolamine <=> Phosphatidate. Phosphatidylethanolamine + H2O <=> Ethanolamine + Phosphatidate (R02051, EC 3.1.4.4). Catalysed by phospholipase D1/2: 138962796.
Phosphatidate <=> CDP-diacylglycerol. CTP + Phosphatidate <=> Diphosphate + CDP-diacylglycerol (R01799, EC 2.7.7.41). Catalysed by phosphatidate cytidylyltransferase: 138958028.
Phosphatidylcholine <=> Phosphatidate. Phosphatidylcholine + H2O <=> Phosphatidate + Choline (R01310, EC 3.1.4.4). Catalysed by phospholipase D1/2: 138962796.
Phosphatidate <=> 1-Acyl-sn-glycerol 3-phosphate. Phosphatidate + CoA <=> 1-Acyl-sn-glycerol 3-phosphate + Acyl-CoA (R02241, EC 2.3.1.51). Catalysed by lysophosphatidate acyltransferase: 138948744; lysocardiolipin and lysophospholipid acyltransferase: 138951698; lysophospholipid acyltransferase 1/2: 138980487; lysophosphatidic acid acyltransferase / lysophosphatidylinositol acyltransferase: 138961874; lysophosphatidiate acyltransferase: 138966421.
1,2-Diacyl-sn-glycerol <=> Phosphatidate. ATP + 1,2-Diacyl-sn-glycerol <=> ADP + Phosphatidate (R02240, EC 2.7.1.107). Catalysed by diacylglycerol kinase (ATP): 138955227.
Links Triacylglycerol and 1,2-Diacyl-sn-glycerol. Triacylglycerol + CoA <=> 1,2-Diacyl-sn-glycerol + Acyl-CoA (R02251, EC 2.3.1.20). Catalysed by diacylglycerol O-acyltransferase 1: 138962618.
Phosphatidylcholine <=> (9Z,12Z,15Z)-Octadecatrienoic acid. Phosphatidylcholine + H2O <=> 1-Acyl-sn-glycero-3-phosphocholine + (9Z,12Z,15Z)-Octadecatrienoic acid (R07859, EC 3.1.1.4). Catalysed by cytosolic phospholipase A2: 138945568; calcium-independent phospholipase A2: 138959377; HRAS-like suppressor 3: 138954964.
Phosphatidylcholine <=> (9Z,12Z,15Z)-Octadecatrienoic acid. Phosphatidylcholine + H2O <=> 2-Acyl-sn-glycero-3-phosphocholine + (9Z,12Z,15Z)-Octadecatrienoic acid (R07860, EC 3.1.1.32). Catalysed by HRAS-like suppressor 3: 138954964.
Phosphatidylethanolamine <=> 1,2-Diacyl-sn-glycerol. Phosphatidylethanolamine + H2O <=> 1,2-Diacyl-sn-glycerol + Ethanolamine phosphate (R02052, EC 3.1.4.62). Catalysed by ceramide phosphoethanolamine synthase / phosphatidylethanolamine phospholipase C: 138958457.
Phosphatidylethanolamine <=> Phosphatidyl-N-methylethanolamine. S-Adenosyl-L-methionine + Phosphatidylethanolamine <=> S-Adenosyl-L-homocysteine + Phosphatidyl-N-methylethanolamine (R02056, EC 2.1.1.17). Catalysed by phosphatidylethanolamine/phosphatidyl-N-methylethanolamine N-methyltransferase: 138982459.
Phosphatidyl-N-methylethanolamine <=> Phosphatidyl-N-dimethylethanolamine. S-Adenosyl-L-methionine + Phosphatidyl-N-methylethanolamine <=> S-Adenosyl-L-homocysteine + Phosphatidyl-N-dimethylethanolamine (R03424, EC 2.1.1.71). Catalysed by phosphatidylethanolamine/phosphatidyl-N-methylethanolamine N-methyltransferase: 138982459.
Phosphatidyl-N-dimethylethanolamine <=> Phosphatidylcholine. S-Adenosyl-L-methionine + Phosphatidyl-N-dimethylethanolamine <=> S-Adenosyl-L-homocysteine + Phosphatidylcholine (R01320, EC 2.1.1.71). Catalysed by phosphatidylethanolamine/phosphatidyl-N-methylethanolamine N-methyltransferase: 138982459.
Phosphatidylethanolamine <=> 1,2-Diacyl-sn-glycerol. CDP-ethanolamine + 1,2-Diacyl-sn-glycerol <=> CMP + Phosphatidylethanolamine (R02057, EC 2.7.8.1). Catalysed by ethanolaminephosphotransferase: 138966448; choline/ethanolamine phosphotransferase: 138970794.
Phosphatidylserine <=> Phosphatidylethanolamine. Phosphatidylethanolamine + L-Serine <=> Phosphatidylserine + Ethanolamine (R07376, EC 2.7.8.29). Catalysed by phosphatidylserine synthase 2: 138971639.
ADP <=> ATP. ATP + NDP <=> ADP + Nucleoside triphosphate (R00331, EC 2.7.4.6). Catalysed by adenylate/nucleoside-diphosphate kinase: 138962054.
L-Ornithine <=> L-Glutamate 5-semialdehyde. L-Ornithine + 2-Oxoglutarate <=> L-Glutamate 5-semialdehyde + L-Glutamate (R00667, EC 2.6.1.13). Catalysed by ornithine--oxo-acid transaminase: 138982986.
L-Glutamate 5-semialdehyde <=> L-Glutamyl 5-phosphate. L-Glutamate 5-semialdehyde + Orthophosphate + NADP+ <=> L-Glutamyl 5-phosphate + NADPH + H+ (R03313, EC 1.2.1.41). Catalysed by delta-1-pyrroline-5-carboxylate synthetase: 138981354.
sn-Glycerol 3-phosphate <=> Glycerone phosphate. sn-Glycerol 3-phosphate + FAD <=> Glycerone phosphate + FADH2 (R00848, EC 1.1.5.3). Catalysed by glycerol-3-phosphate dehydrogenase: 138959119.
sn-Glycerol 3-phosphate <=> 1-Acyl-sn-glycerol 3-phosphate. sn-Glycerol 3-phosphate + Acyl-CoA <=> 1-Acyl-sn-glycerol 3-phosphate + CoA (R00851, EC 2.3.1.15). Catalysed by glycerol-3-phosphate O-acyltransferase 1/2: 138982301.
D-Ribulose 5-phosphate <=> D-Xylulose 5-phosphate (R01529, EC 5.1.3.1). Catalysed by ribulose-phosphate 3-epimerase: 138946926.
4-Hydroxy-3-polyprenylbenzoate <=> 3,4-Dihydroxy-5-polyprenylbenzoate. 4-Hydroxy-3-polyprenylbenzoate + 2 Reduced [2Fe-2S] ferredoxin + Oxygen + 2 H+ <=> 3,4-Dihydroxy-5-polyprenylbenzoate + 2 Oxidized [2Fe-2S] ferredoxin + H2O (R08770, EC 1.14.15.45). Catalysed by 4-hydroxy-3-polyprenylbenzoate 5-hydroxylase / 2-methoxy-6-polyprenylphenol 4-hydroxylase: 138952447.
3,4-Dihydroxy-5-polyprenylbenzoate <=> 3-Methoxy-4-hydroxy-5-polyprenylbenzoate. 3,4-Dihydroxy-5-polyprenylbenzoate + S-Adenosyl-L-methionine <=> 3-Methoxy-4-hydroxy-5-polyprenylbenzoate + S-Adenosyl-L-homocysteine (R08771, EC 2.1.1.114). Catalysed by polyprenyldihydroxybenzoate methyltransferase / 3-demethylubiquinol 3-O-methyltransferase: 138962301.
3-Methoxy-4-hydroxy-5-polyprenylbenzoate <=> 2-Polyprenyl-6-methoxyphenol. 3-Methoxy-4-hydroxy-5-polyprenylbenzoate <=> 2-Polyprenyl-6-methoxyphenol + CO2 (R08772, EC 4.1.1.130). Catalysed by 4-hydroxy-3-methoxy-5-polyprenylbenzoate decarboxylase: 138948624.
2-Polyprenyl-6-methoxyphenol <=> 2-Polyprenyl-6-methoxy-1,4-benzoquinone. 2-Polyprenyl-6-methoxyphenol + Oxygen <=> 2-Polyprenyl-6-methoxy-1,4-benzoquinone + H2O (R08773, EC 1.14.13.-). Catalysed by 4-hydroxy-3-polyprenylbenzoate 5-hydroxylase / 2-methoxy-6-polyprenylphenol 4-hydroxylase: 138952447.
2-Polyprenyl-6-methoxy-1,4-benzoquinone <=> 2-Polyprenyl-3-methyl-6-methoxy-1,4-benzoquinone. 2-Polyprenyl-6-methoxy-1,4-benzoquinone + S-Adenosyl-L-methionine <=> 2-Polyprenyl-3-methyl-6-methoxy-1,4-benzoquinone + S-Adenosyl-L-homocysteine (R08774). Catalysed by 2-methoxy-6-polyprenyl-1,4-benzoquinol methylase: 138976631.
2-Polyprenyl-3-methyl-5-hydroxy-6-methoxy-1,4-benzoquinone <=> Ubiquinone. 2-Polyprenyl-3-methyl-5-hydroxy-6-methoxy-1,4-benzoquinone + S-Adenosyl-L-methionine <=> Ubiquinone + S-Adenosyl-L-homocysteine (R08781, EC 2.1.1.64). Catalysed by polyprenyldihydroxybenzoate methyltransferase / 3-demethylubiquinol 3-O-methyltransferase: 138962301.
2-Polyprenyl-3-methyl-6-methoxy-1,4-benzoquinone <=> 2-Polyprenyl-3-methyl-5-hydroxy-6-methoxy-1,4-benzoquinone. 2-Polyprenyl-3-methyl-6-methoxy-1,4-benzoquinone + NADH + Oxygen <=> 2-Polyprenyl-3-methyl-5-hydroxy-6-methoxy-1,4-benzoquinone + NAD+ + H2O (R13408, EC 1.14.13.253). Catalysed by 3-demethoxyubiquinone 3-hydroxylase (NADH): 138959479.
D-Fructose 6-phosphate <=> D-Fructose 1,6-bisphosphate. ATP + D-Fructose 6-phosphate <=> ADP + D-Fructose 1,6-bisphosphate (R00756, EC 2.7.1.11). Catalysed by 6-phosphofructokinase 1: 138979885.
D-Glyceraldehyde 3-phosphate <=> Glycerone phosphate (R01015, EC 5.3.1.1). Catalysed by triosephosphate isomerase (TIM): 138978226.
D-Glyceraldehyde 3-phosphate <=> 3-Phospho-D-glyceroyl phosphate. D-Glyceraldehyde 3-phosphate + Orthophosphate + NAD+ <=> 3-Phospho-D-glyceroyl phosphate + NADH + H+ (R01061, EC 1.2.1.12). Catalysed by glyceraldehyde 3-phosphate dehydrogenase (phosphorylating): 138978160.
D-Glyceraldehyde 3-phosphate + D-Fructose 6-phosphate <=> D-Erythrose 4-phosphate + D-Xylulose 5-phosphate. D-Fructose 6-phosphate + D-Glyceraldehyde 3-phosphate <=> D-Erythrose 4-phosphate + D-Xylulose 5-phosphate (R01067, EC 2.2.1.1). Catalysed by transketolase: 138965356.
D-Glyceraldehyde 3-phosphate + Sedoheptulose 7-phosphate <=> D-Xylulose 5-phosphate + D-Ribose 5-phosphate. Sedoheptulose 7-phosphate + D-Glyceraldehyde 3-phosphate <=> D-Ribose 5-phosphate + D-Xylulose 5-phosphate (R01641, EC 2.2.1.1). Catalysed by transketolase: 138965356.
D-Ribose 5-phosphate <=> 5-Phospho-alpha-D-ribose 1-diphosphate. ATP + D-Ribose 5-phosphate <=> AMP + 5-Phospho-alpha-D-ribose 1-diphosphate (R01049, EC 2.7.6.1). Catalysed by ribose-phosphate pyrophosphokinase: 138968699.
D-Ribose 5-phosphate <=> D-Ribulose 5-phosphate (R01056, EC 5.3.1.6). Catalysed by ribose 5-phosphate isomerase A: 138982217.
D-Glyceraldehyde 3-phosphate + Sedoheptulose 7-phosphate <=> D-Erythrose 4-phosphate + D-Fructose 6-phosphate. Sedoheptulose 7-phosphate + D-Glyceraldehyde 3-phosphate <=> D-Erythrose 4-phosphate + D-Fructose 6-phosphate (R08575, EC 2.2.1.2). Catalysed by transaldolase: 138960797.
D-Fructose 6-phosphate <=> D-Fructose 1,6-bisphosphate. D-Fructose 1,6-bisphosphate + H2O <=> D-Fructose 6-phosphate + Orthophosphate (R00762, EC 3.1.3.11). Catalysed by fructose-1,6-bisphosphatase I: 138958085.
L-2-Aminoadipate <=> 2-Oxoadipate. L-2-Aminoadipate + 2-Oxoglutarate <=> 2-Oxoadipate + L-Glutamate (R01939, EC 2.6.1.39). Catalysed by kynurenine/2-aminoadipate aminotransferase: 138966373.
2-Oxoadipate <=> Glutaryl-CoA. 2-Oxoadipate + CoA + NAD+ <=> Glutaryl-CoA + CO2 + NADH + H+ (R01933, EC 1.2.1.-). Catalysed by dihydrolipoyl dehydrogenase: 138963912; 2-oxoglutarate dehydrogenase E2 component (dihydrolipoamide succinyltransferase): 138951639; 2-oxoadipate dehydrogenase E1 component: 138953132.
Glutaryl-CoA <=> Crotonoyl-CoA. Glutaryl-CoA + Electron-transferring flavoprotein <=> Crotonoyl-CoA + Reduced electron-transferring flavoprotein + CO2 (R02488, EC 1.3.8.6). Catalysed by glutaryl-CoA dehydrogenase: 138966272.
L-2-Aminoadipate <=> L-2-Aminoadipate 6-semialdehyde. L-2-Aminoadipate 6-semialdehyde + NAD+ + H2O <=> L-2-Aminoadipate + NADH + H+ (R03102, EC 1.2.1.31). Catalysed by aldehyde dehydrogenase family 7 member A1: 138983552.
L-2-Aminoadipate <=> L-2-Aminoadipate 6-semialdehyde. L-2-Aminoadipate 6-semialdehyde + NADP+ + H2O <=> L-2-Aminoadipate + NADPH + H+ (R03103, EC 1.2.1.31). Catalysed by aldehyde dehydrogenase family 7 member A1: 138983552.
Cephalosporin C <=> (7R)-7-(5-Carboxy-5-oxopentanoyl)aminocephalosporinate. Cephalosporin C + H2O + Oxygen <=> (7R)-7-(5-Carboxy-5-oxopentanoyl)aminocephalosporinate + Ammonia + Hydrogen peroxide (R07400, EC 1.4.3.3). Catalysed by D-amino-acid oxidase: 138967393.
S-Adenosyl-L-methionine <=> S-Adenosylmethioninamine. S-Adenosyl-L-methionine + H+ <=> S-Adenosylmethioninamine + CO2 (R00178, EC 4.1.1.50). Catalysed by S-adenosylmethionine decarboxylase: 138962147.
L-Arginine <=> Urea + L-Ornithine. L-Arginine + H2O <=> L-Ornithine + Urea (R00551, EC 3.5.3.1). Catalysed by arginase: 138952459.
Propanoyl-CoA <=> (S)-Methylmalonyl-CoA. ATP + Propanoyl-CoA + HCO3- <=> ADP + Orthophosphate + (S)-Methylmalonyl-CoA (R01859, EC 6.4.1.3). Catalysed by propionyl-CoA carboxylase alpha subunit: 138946225; propionyl-CoA carboxylase beta subunit: 138983728.
Isocitrate <=> 2-Oxoglutarate. Isocitrate + NAD+ <=> 2-Oxoglutarate + CO2 + NADH + H+ (R00709, EC 1.1.1.41). Catalysed by isocitrate dehydrogenase (NAD+): 138949492.
Isocitrate <=> Oxalosuccinate. Isocitrate + NADP+ <=> Oxalosuccinate + NADPH + H+ (R01899, EC 1.1.1.42). Catalysed by isocitrate dehydrogenase: 138970789.
Oxalosuccinate <=> 2-Oxoglutarate. Oxalosuccinate <=> 2-Oxoglutarate + CO2 (R00268, EC 1.1.1.42). Catalysed by isocitrate dehydrogenase: 138970789.
(S)-Malate <=> Fumarate. (S)-Malate <=> Fumarate + H2O (R01082, EC 4.2.1.2). Catalysed by fumarate hydratase, class I: 138978134; fumarate hydratase, class II: 138952839.
D-Glucose 1-phosphate <=> alpha-D-Glucose 6-phosphate (R00959, EC 5.4.2.2). Catalysed by phosphoglucomutase: 138967032; phosphoglucomutase / phosphopentomutase: 138968847.
alpha-D-Glucose 6-phosphate <=> beta-D-Glucose 6-phosphate (R02739, EC 5.1.3.15, 5.3.1.9). Catalysed by glucose-6-phosphate 1-epimerase: 138982786; glucose-6-phosphate isomerase: 138962108.
beta-D-Glucose 6-phosphate <=> D-Glucono-1,5-lactone 6-phosphate. beta-D-Glucose 6-phosphate + NADP+ <=> D-Glucono-1,5-lactone 6-phosphate + NADPH + H+ (R02736, EC 1.1.1.363, 1.1.1.49). Catalysed by glucose-6-phosphate 1-dehydrogenase: 138965449; hexose-6-phosphate dehydrogenase: 138970852.
D-Glucono-1,5-lactone 6-phosphate <=> 6-Phospho-D-gluconate. D-Glucono-1,5-lactone 6-phosphate + H2O <=> 6-Phospho-D-gluconate (R02035, EC 3.1.1.31). Catalysed by 6-phosphogluconolactonase: 138948679; hexose-6-phosphate dehydrogenase: 138970852.
6-Phospho-D-gluconate <=> D-Ribulose 5-phosphate. 6-Phospho-D-gluconate + NADP+ <=> D-Ribulose 5-phosphate + CO2 + NADPH + H+ (R01528, EC 1.1.1.44). Catalysed by 6-phosphogluconate dehydrogenase: 138978410.
6-Phospho-D-gluconate <=> D-Ribulose 5-phosphate. 6-Phospho-D-gluconate + NAD+ <=> D-Ribulose 5-phosphate + CO2 + NADH + H+ (R10221, EC 1.1.1.343). Catalysed by 6-phosphogluconate dehydrogenase: 138978410.
beta-D-Glucose 6-phosphate <=> D-Glucono-1,5-lactone 6-phosphate. beta-D-Glucose 6-phosphate + NAD+ <=> D-Glucono-1,5-lactone 6-phosphate + NADH + H+ (R10907, EC 1.1.1.363). Catalysed by glucose-6-phosphate 1-dehydrogenase: 138965449.
alpha-D-Glucose 6-phosphate <=> beta-D-Fructose 6-phosphate (R02740, EC 5.3.1.9). Catalysed by glucose-6-phosphate isomerase: 138962108.
alpha-D-Glucose 6-phosphate <=> D-Fructose 6-phosphate (R13199, EC 5.3.1.9). Catalysed by glucose-6-phosphate isomerase: 138962108.
D-Glucose 1-phosphate <=> D-Glucose 6-phosphate (R08639, EC 5.4.2.2). Catalysed by phosphoglucomutase: 138967032.
D-Glucose 6-phosphate <=> D-Glucose. ATP + D-Glucose <=> ADP + D-Glucose 6-phosphate (R00299, EC 2.7.1.1). Catalysed by hexokinase: 138956081, 138956583, 138956804, 138957157, 138972481, 138972483, 138972647, 138972649, 138972753, 138973581, 138974304, 138974434, 138974467, 138974742, 138981943.
D-Glucono-1,5-lactone <=> D-Gluconic acid. D-Glucono-1,5-lactone + H2O <=> D-Gluconic acid (R01519, EC 3.1.1.17). Catalysed by gluconolactonase: 138954611, 138954612.
D-Gluconic acid <=> 6-Phospho-D-gluconate. ATP + D-Gluconic acid <=> ADP + 6-Phospho-D-gluconate (R01737, EC 2.7.1.12). Catalysed by gluconokinase: 138983031.
D-Glucose 6-phosphate <=> D-Fructose 6-phosphate (R00771, EC 5.3.1.9). Catalysed by glucose-6-phosphate isomerase: 138962108.
D-Glucose 6-phosphate <=> 1D-myo-Inositol 3-phosphate (R07324, EC 5.5.1.4). Catalysed by myo-inositol-1-phosphate synthase: 138971239.
1D-myo-Inositol 3-phosphate <=> myo-Inositol. 1D-myo-Inositol 3-phosphate + H2O <=> myo-Inositol + Orthophosphate (R01187, EC 3.1.3.25). Catalysed by myo-inositol-1(or 4)-monophosphatase: 138965025.
Starch <=> D-Glucose 1-phosphate. Starch + Orthophosphate <=> Amylose + D-Glucose 1-phosphate (R02111, EC 2.4.1.1). Catalysed by glycogen phosphorylase: 138951967; glycogen debranching enzyme: 138967147.
Starch <=> Maltose + Dextrin. Starch <=> Dextrin + Maltose (R02112, EC 3.2.1.1). Catalysed by alpha-amylase: 138966408, 138966409, 138980604, 138981651.
Maltodextrin <=> Maltose. Maltodextrin + H2O <=> Maltose (R11262, EC 3.2.1.1). Catalysed by alpha-amylase: 138966408, 138966409, 138980604, 138981651.
Succinate <=> Succinyl-CoA. GTP + Succinate + CoA <=> GDP + Orthophosphate + Succinyl-CoA (R00432, EC 6.2.1.4). Catalysed by succinyl-CoA synthetase alpha subunit: 138981816.
Succinate <=> Succinyl-CoA. ITP + Succinate + CoA <=> IDP + Orthophosphate + Succinyl-CoA (R00727, EC 6.2.1.4). Catalysed by succinyl-CoA synthetase alpha subunit: 138981816.
Succinate <=> Fumarate. Quinone + Succinate <=> Hydroquinone + Fumarate (R02164, EC 1.3.5.1). Catalysed by succinate dehydrogenase (ubiquinone) flavoprotein subunit: 138980577; succinate dehydrogenase (ubiquinone) iron-sulfur subunit: 138977913; succinate dehydrogenase (ubiquinone) cytochrome b560 subunit: 138973651; succinate dehydrogenase (ubiquinone) membrane anchor subunit: 138981953.
L-Threonine <=> Glycine. L-Threonine <=> Glycine + Acetaldehyde (R00751, EC 4.1.2.48). Catalysed by threonine aldolase: 138958224.
L-Threonine <=> 2-Oxobutanoate. L-Threonine <=> 2-Oxobutanoate + Ammonia (R00996, EC 4.3.1.19). Catalysed by threonine dehydratase: 138966848; L-serine/L-threonine ammonia-lyase: 138976042.
Fe-coproporphyrin III <=> Coproporphyrin III. Fe-coproporphyrin III + 2 H+ <=> Coproporphyrin III + Fe2+ (R11329, EC 4.99.1.9). Catalysed by protoporphyrin/coproporphyrin ferrochelatase: 138950827.
Aminofructose 6-phosphate <=> Iminoerythrose 4-phosphate. Aminofructose 6-phosphate + D-Ribose 5-phosphate <=> Iminoerythrose 4-phosphate + Sedoheptulose 7-phosphate (R06590, EC 2.2.1.1). Catalysed by transketolase: 138965356.
AMP <=> ADP. ADP + H2O <=> AMP + Orthophosphate (R00122, EC 3.6.1.5). Catalysed by apyrase: 138982231.
AMP <=> ADP. ATP + AMP <=> 2 ADP (R00127, EC 2.7.4.3). Catalysed by adenylate kinase: 138952966; adenylate kinase: 138978564; adenylate/nucleoside-diphosphate kinase: 138962054.
IMP <=> 1-(5'-Phosphoribosyl)-5-formamido-4-imidazolecarboxamide. IMP + H2O <=> 1-(5'-Phosphoribosyl)-5-formamido-4-imidazolecarboxamide (R01127, EC 3.5.4.10). Catalysed by phosphoribosylaminoimidazolecarboxamide formyltransferase / IMP cyclohydrolase: 138947867.
IMP <=> Xanthosine 5'-phosphate. IMP + NAD+ + H2O <=> Xanthosine 5'-phosphate + NADH + H+ (R01130, EC 1.1.1.205). Catalysed by IMP dehydrogenase: 138965304.
Xanthosine 5'-phosphate <=> Xanthine. Xanthosine 5'-phosphate + Diphosphate <=> Xanthine + 5-Phospho-alpha-D-ribose 1-diphosphate (R02142, EC 2.4.2.8). Catalysed by hypoxanthine phosphoribosyltransferase: 138982266.
Xanthosine 5'-phosphate <=> Xanthosine. Xanthosine 5'-phosphate + H2O <=> Xanthosine + Orthophosphate (R02719, EC 3.1.3.5). Catalysed by 5'-nucleotidase: 138969002.
AMP <=> ADP. Nucleoside triphosphate + AMP <=> NDP + ADP (R00333, EC 2.7.4.10). Catalysed by nucleoside-triphosphate--adenylate kinase: 138967371.
L-Asparagine <=> L-Aspartate. L-Asparagine + H2O <=> L-Aspartate + Ammonia (R00485, EC 3.5.1.1). Catalysed by L-asparaginase / beta-aspartyl-peptidase: 138953095.
Sulfate <=> Adenylyl sulfate. ATP + Sulfate <=> Diphosphate + Adenylyl sulfate (R00529, EC 2.7.7.4). Catalysed by 3'-phosphoadenosine 5'-phosphosulfate synthase: 138958000.
L-Asparagine <=> L-Aspartate. ATP + L-Aspartate + L-Glutamine + H2O <=> AMP + Diphosphate + L-Asparagine + L-Glutamate (R00578, EC 6.3.5.4). Catalysed by asparagine synthase (glutamine-hydrolysing): 138981267.
N-Acetylornithine <=> L-Ornithine. N-Acetylornithine + H2O <=> Acetate + L-Ornithine (R00669, EC 3.5.1.14). Catalysed by aminoacylase: 138964009.
Ethanol <=> Acetaldehyde. Ethanol + NAD+ <=> Acetaldehyde + NADH + H+ (R00754, EC 1.1.1.1). Catalysed by S-(hydroxymethyl)glutathione dehydrogenase / alcohol dehydrogenase: 138958602.
5-Phosphoribosylamine <=> 5-Phospho-alpha-D-ribose 1-diphosphate. 5-Phosphoribosylamine + Diphosphate + L-Glutamate <=> L-Glutamine + 5-Phospho-alpha-D-ribose 1-diphosphate + H2O (R01072, EC 2.4.2.14). Catalysed by amidophosphoribosyltransferase: 138968664.
L-Leucine <=> 4-Methyl-2-oxopentanoate. L-Leucine + 2-Oxoglutarate <=> 4-Methyl-2-oxopentanoate + L-Glutamate (R01090, EC 2.6.1.42). Catalysed by branched-chain amino acid aminotransferase: 138971810.
Butanoyl-CoA <=> Crotonoyl-CoA. Butanoyl-CoA + FAD <=> FADH2 + Crotonoyl-CoA (R01175, EC 1.3.8.1, 1.3.8.7). Catalysed by butyryl-CoA dehydrogenase: 138975614; acyl-CoA dehydrogenase: 138949042; short-chain 2-methylacyl-CoA dehydrogenase: 138981206.
alpha-D-Glucose <=> beta-D-Glucose (R01602, EC 5.1.3.3). Catalysed by aldose 1-epimerase: 138952250, 138952660.
beta-D-Glucose <=> beta-D-Glucose 6-phosphate. ATP + beta-D-Glucose <=> ADP + beta-D-Glucose 6-phosphate (R01600, EC 2.7.1.1). Catalysed by hexokinase: 138956081, 138956583, 138956804, 138957157, 138972481, 138972483, 138972647, 138972649, 138972753, 138973581, 138974304, 138974434, 138974467, 138974742, 138981943.
alpha-D-Glucose <=> alpha-D-Glucose 6-phosphate. ATP + alpha-D-Glucose <=> ADP + alpha-D-Glucose 6-phosphate (R01786, EC 2.7.1.1). Catalysed by hexokinase: 138956081, 138956583, 138956804, 138957157, 138972481, 138972483, 138972647, 138972649, 138972753, 138973581, 138974304, 138974434, 138974467, 138974742, 138981943.
(S)-3-Hydroxybutanoyl-CoA <=> Acetoacetyl-CoA. (S)-3-Hydroxybutanoyl-CoA + NAD+ <=> Acetoacetyl-CoA + NADH + H+ (R01975, EC 1.1.1.35). Catalysed by 3-hydroxyacyl-CoA dehydrogenase: 138959314; enoyl-CoA hydratase / 3-hydroxyacyl-CoA dehydrogenase / 3,2-trans-enoyl-CoA isomerase: 138981449.
2-Hexaprenyl-3-methyl-5-hydroxy-6-methoxy-1,4-benzoquinone <=> Ubiquinone-6. 2-Hexaprenyl-3-methyl-5-hydroxy-6-methoxy-1,4-benzoquinone + S-Adenosyl-L-methionine <=> Ubiquinone-6 + S-Adenosyl-L-homocysteine (R02175, EC 2.1.1.64). Catalysed by polyprenyldihydroxybenzoate methyltransferase / 3-demethylubiquinol 3-O-methyltransferase: 138962301.
Bilirubin <=> Bilirubin beta-diglucuronide. 2 UDP-glucuronate + Bilirubin <=> 2 UDP + Bilirubin beta-diglucuronide (R02389, EC 2.4.1.17). Catalysed by glucuronosyltransferase: 138952833, 138957614, 138981743.
Bilirubin beta-diglucuronide <=> D-Urobilinogen. Bilirubin beta-diglucuronide + 2 H2O + 3 Reduced acceptor <=> D-Urobilinogen + 2 D-Glucuronate + 3 Acceptor (R04979, EC 3.2.1.31). Catalysed by beta-glucuronidase: 138975354.
Bilirubin <=> Biliverdin. Bilirubin + NAD+ <=> Biliverdin + NADH + H+ (R02391, EC 1.3.1.24). Catalysed by biliverdin reductase: 138961651.
Bilirubin <=> Biliverdin. Bilirubin + NADP+ <=> Biliverdin + NADPH + H+ (R02393, EC 1.3.1.24). Catalysed by biliverdin reductase: 138961651.
Prunasin <=> Mandelonitrile. Prunasin + H2O <=> Mandelonitrile + D-Glucose (R02558, EC 3.2.1.21). Catalysed by beta-glucosidase: 138960786, 138961285, 138961286, 138962429, 138962486, 138962967, 138962977, 138962980, 138962983, 138962986, 138962987, 138962988, 138962998, 138963019; beta-glucosidase: 138948379.
Prunasin <=> Amygdalin. Prunasin + D-Glucose <=> Amygdalin + H2O (R02985, EC 3.2.1.21). Catalysed by beta-glucosidase: 138960786, 138961285, 138961286, 138962429, 138962486, 138962967, 138962977, 138962980, 138962983, 138962986, 138962987, 138962988, 138962998, 138963019; beta-glucosidase: 138948379.
(S)-3-Hydroxybutanoyl-CoA <=> Crotonoyl-CoA. (S)-3-Hydroxybutanoyl-CoA <=> Crotonoyl-CoA + H2O (R03026, EC 4.2.1.17). Catalysed by enoyl-CoA hydratase: 138951787; enoyl-CoA hydratase / 3-hydroxyacyl-CoA dehydrogenase / 3,2-trans-enoyl-CoA isomerase: 138981449.
(S)-2-Methylbutanoyl-CoA <=> 2-Methylbut-2-enoyl-CoA. (S)-2-Methylbutanoyl-CoA + Acceptor <=> 2-Methylbut-2-enoyl-CoA + Reduced acceptor (R03172, EC 1.3.8.1, 1.3.8.5, 1.3.8.7). Catalysed by butyryl-CoA dehydrogenase: 138975614; acyl-CoA dehydrogenase: 138949042; short-chain 2-methylacyl-CoA dehydrogenase: 138981206.
Links (S)-2-Methylbutanoyl-CoA and CoA. (S)-2-Methylbutanoyl-CoA + Enzyme N6-(dihydrolipoyl)lysine <=> CoA + [Dihydrolipoyllysine-residue (2-methylpropanoyl)transferase] S-(2-methylbutanoyl)dihydrolipoyllysine (R03174, EC 2.3.1.168). Catalysed by 2-oxoisovalerate dehydrogenase E2 component (dihydrolipoyl transacylase): 138966845.
Lathosterol <=> 5alpha-Cholest-8-en-3beta-ol (R03353, EC 5.3.3.5). Catalysed by cholestenol Delta-isomerase: 138965117.
5-Phosphoribosylamine <=> 5'-Phosphoribosylglycinamide. ATP + 5-Phosphoribosylamine + Glycine <=> ADP + Orthophosphate + 5'-Phosphoribosylglycinamide (R04144, EC 6.3.4.13). Catalysed by phosphoribosylamine--glycine ligase / phosphoribosylglycinamide formyltransferase / phosphoribosylformylglycinamidine cyclo-ligase: 138978624.
5'-Phosphoribosylglycinamide <=> 5'-Phosphoribosyl-N-formylglycinamide. 10-Formyltetrahydrofolate + 5'-Phosphoribosylglycinamide <=> Tetrahydrofolate + 5'-Phosphoribosyl-N-formylglycinamide (R04325, EC 2.1.2.2). Catalysed by phosphoribosylamine--glycine ligase / phosphoribosylglycinamide formyltransferase / phosphoribosylformylglycinamidine cyclo-ligase: 138978624.
5'-Phosphoribosyl-N-formylglycinamide <=> 2-(Formamido)-N1-(5'-phosphoribosyl)acetamidine. ATP + 5'-Phosphoribosyl-N-formylglycinamide + L-Glutamine + H2O <=> ADP + Orthophosphate + 2-(Formamido)-N1-(5'-phosphoribosyl)acetamidine + L-Glutamate (R04463, EC 6.3.5.3). Catalysed by phosphoribosylformylglycinamidine synthase: 138968289.
2-(Formamido)-N1-(5'-phosphoribosyl)acetamidine <=> Aminoimidazole ribotide. ATP + 2-(Formamido)-N1-(5'-phosphoribosyl)acetamidine <=> ADP + Orthophosphate + Aminoimidazole ribotide (R04208, EC 6.3.3.1). Catalysed by phosphoribosylamine--glycine ligase / phosphoribosylglycinamide formyltransferase / phosphoribosylformylglycinamidine cyclo-ligase: 138978624.
1-(5-Phospho-D-ribosyl)-5-amino-4-imidazolecarboxylate <=> Aminoimidazole ribotide. 1-(5-Phospho-D-ribosyl)-5-amino-4-imidazolecarboxylate <=> Aminoimidazole ribotide + CO2 (R04209, EC 4.1.1.21). Catalysed by phosphoribosylaminoimidazole carboxylase / phosphoribosylaminoimidazole-succinocarboxamide synthase: 138968667.
1-(5-Phospho-D-ribosyl)-5-amino-4-imidazolecarboxylate <=> 1-(5'-Phosphoribosyl)-5-amino-4-(N-succinocarboxamide)-imidazole. ATP + 1-(5-Phospho-D-ribosyl)-5-amino-4-imidazolecarboxylate + L-Aspartate <=> ADP + Orthophosphate + 1-(5'-Phosphoribosyl)-5-amino-4-(N-succinocarboxamide)-imidazole (R04591, EC 6.3.2.6). Catalysed by phosphoribosylaminoimidazole carboxylase / phosphoribosylaminoimidazole-succinocarboxamide synthase: 138968667.
1-(5'-Phosphoribosyl)-5-amino-4-(N-succinocarboxamide)-imidazole <=> 1-(5'-Phosphoribosyl)-5-amino-4-imidazolecarboxamide. 1-(5'-Phosphoribosyl)-5-amino-4-(N-succinocarboxamide)-imidazole <=> Fumarate + 1-(5'-Phosphoribosyl)-5-amino-4-imidazolecarboxamide (R04559, EC 4.3.2.2). Catalysed by adenylosuccinate lyase: 138960306.
1-(5'-Phosphoribosyl)-5-amino-4-imidazolecarboxamide <=> 1-(5'-Phosphoribosyl)-5-formamido-4-imidazolecarboxamide. 10-Formyltetrahydrofolate + 1-(5'-Phosphoribosyl)-5-amino-4-imidazolecarboxamide <=> Tetrahydrofolate + 1-(5'-Phosphoribosyl)-5-formamido-4-imidazolecarboxamide (R04560, EC 2.1.2.3). Catalysed by phosphoribosylaminoimidazolecarboxamide formyltransferase / IMP cyclohydrolase: 138947867.
(2S,3S)-3-Hydroxy-2-methylbutanoyl-CoA <=> 2-Methylacetoacetyl-CoA. (2S,3S)-3-Hydroxy-2-methylbutanoyl-CoA + NAD+ <=> 2-Methylacetoacetyl-CoA + NADH + H+ (R04203, EC 1.1.1.178, 1.1.1.35). Catalysed by 3-hydroxyacyl-CoA dehydrogenase: 138959314; enoyl-CoA hydratase / 3-hydroxyacyl-CoA dehydrogenase / 3,2-trans-enoyl-CoA isomerase: 138981449; 3-hydroxyacyl-CoA dehydrogenase / 3-hydroxy-2-methylbutyryl-CoA dehydrogenase: 138964745.
(2S,3S)-3-Hydroxy-2-methylbutanoyl-CoA <=> 2-Methylbut-2-enoyl-CoA. (2S,3S)-3-Hydroxy-2-methylbutanoyl-CoA <=> 2-Methylbut-2-enoyl-CoA + H2O (R04204, EC 4.2.1.17). Catalysed by enoyl-CoA hydratase: 138951787; enoyl-CoA hydratase / 3-hydroxyacyl-CoA dehydrogenase / 3,2-trans-enoyl-CoA isomerase: 138981449.
Lathosterol <=> 7-Dehydrocholesterol. Lathosterol + 2 Ferrocytochrome b5 + Oxygen + 2 H+ <=> 7-Dehydrocholesterol + 2 Ferricytochrome b5 + 2 H2O (R07215, EC 1.14.19.20). Catalysed by Delta7-sterol 5-desaturase: 138974167.
1,7-Dimethylxanthine <=> 1,7-Dimethyluric acid. 1,7-Dimethylxanthine + Oxygen + H2O <=> 1,7-Dimethyluric acid + Hydrogen peroxide (R07977, EC 1.17.3.2). Catalysed by xanthine dehydrogenase/oxidase: 138952481, 138952490, 138952520, 138970184, 138971100.
Very-long-chain trans-2,3-dehydroacyl-CoA <=> Very-long-chain acyl-CoA. Very-long-chain acyl-CoA + NADP+ <=> Very-long-chain trans-2,3-dehydroacyl-CoA + NADPH + H+ (R10828, EC 1.3.1.93). Catalysed by very-long-chain enoyl-CoA reductase: 138966229.
UDP-glucose <=> D-Glucose 1-phosphate. UTP + D-Glucose 1-phosphate <=> Diphosphate + UDP-glucose (R00289, EC 2.7.7.9). Catalysed by UTP--glucose-1-phosphate uridylyltransferase: 138953934.
UDP-glucose <=> Amylose. UDP-glucose + Amylose <=> UDP + Amylose (R00292, EC 2.4.1.11). Catalysed by glycogen synthase: 138971365; glycogenin: 138945745.
D-Fructose <=> D-Fructose 6-phosphate. ATP + D-Fructose <=> ADP + D-Fructose 6-phosphate (R00760, EC 2.7.1.1). Catalysed by hexokinase: 138956081, 138956583, 138956804, 138957157, 138972481, 138972483, 138972647, 138972649, 138972753, 138973581, 138974304, 138974434, 138974467, 138974742, 138981943.
Sucrose <=> D-Fructose. Sucrose + H2O <=> D-Fructose + D-Glucose (R00801, EC 3.2.1.10, 3.2.1.20, 3.2.1.48). Catalysed by alpha-glucosidase: 138967201, 138969294, 138980057; sucrase-isomaltase: 138957830; maltase-glucoamylase: 138955801; lysosomal alpha-glucosidase: 138958936.
(S)-3-Methyl-2-oxopentanoic acid + Enzyme N6-(lipoyl)lysine <=> [Dihydrolipoyllysine-residue (2-methylpropanoyl)transferase] S-(2-methylbutanoyl)dihydrolipoyllysine + CO2 (R04225, EC 1.2.4.4). Catalysed by 2-oxoisovalerate dehydrogenase E1 component subunit alpha: 138953722; 2-oxoisovalerate dehydrogenase E1 component subunit beta: 138962778.
Episterol + 2 Ferrocytochrome b5 + Oxygen + 2 H+ <=> 5,7,24(28)-Ergostatrienol + 2 Ferricytochrome b5 + 2 H2O (R07505). Catalysed by Delta7-sterol 5-desaturase: 138974167.
Enzyme N6-(dihydrolipoyl)lysine + NAD+ <=> Enzyme N6-(lipoyl)lysine + NADH + H+ (R07618, EC 1.8.1.4). Catalysed by dihydrolipoyl dehydrogenase: 138963912.

[Other genes on the map]
138967220: Golgi-resident PAP phosphatase [K15759; EC 3.1.3.7]

This pathway is Biosynthesis of secondary metabolites - Littorina saxatilis.
KEGG pathway lsax01110

[Modules complete in this genome]
C10-C20 isoprenoid biosynthesis, non-plant eukaryotes (M00367)
C5 isoprenoid biosynthesis, mevalonate pathway (M00095)
Heme biosynthesis, animals and fungi, glycine => heme (M00868)
